AGORA2 Klebsiella pneumoniae subsp pneumoniae KPNIH20: Reactions with no subsystem
Organism: Klebsiella pneumoniae subsp pneumoniae KPNIH20
1 reaction.

- 0.0030965 10-Formyltetrahydrofolate + 0.0030965 2-Demethylmenaquinone 8 + 0.0030965 5-Methyltetrahydrofolate + 0.0030965 acyl carrier protein + 0.025011 Peptidoglycan polymer (n subunits) + 0.0030965 Adenosylcobalamin + 0.42793 L-alanine + 0.0030965 S-Adenosyl-L-methionine + 0.2467 L-arginine + 0.20083 L-asparagine + 0.20083 L-aspartate + 40.1102 ATP + 0.0030965 calcium(2+) + 0.0030965 Chloride + 0.010648 cardiolipin (tetraoctadecanoyl, n-C18:0) + 0.010648 cardiolipin (14-methyl-hexadecanoyl, anteiso-C17) + 0.010648 cardiolipin (15-methyl-hexadecanoyl, iso-C17) + 0.0030965 CoA + 0.0030965 Co2+ + 0.025011 core oligosaccharide lipid A + 0.084104 CTP + 0.0030965 Cu2+ + 0.076147 L-cysteine + 0.013713 dATP + 0.018326 dCTP + 0.018326 dGTP + DNA replication + 0.02504 dTDP-L-rhamnose + 0.013713 dTTP + 0.0030965 FAD + 0.0030965 Fe2+ + 0.0030965 Fe3+ + 0.21909 L-glutamine + 0.21909 L-glutamate + 0.50987 Glycine + 0.0030965 Reduced glutathione + 0.13541 GTP + 35.5403 H2O + 0.079264 L-histidine + 0.2418 L-isoleucine + 0.0030965 potassium + 0.02504 KDO(2)-lipid IV(A) with laurate + 0.37539 L-leucine + 0.28544 L-lysine + 0.1278 L-methionine + 0.0030965 magnesium + 0.0030965 Mn2+ + 0.0030965 Menaquinone 8 + 0.0030965 NAD+ + 0.0030965 NADP+ + 0.010648 phosphatidylethanolamine (dioctadecanoyl, n-C18:0) + 0.010648 Phosphatidylethanolamine (14-methyl-hexadecanoyl, anteiso-C17) + 0.010648 Phosphatidylethanolamine (15-methyl-hexadecanoyl, iso-C17) + 0.010648 Phosphatidylglycerol (dioctadecanoyl, n-C18:0) + 0.010648 Phosphatidylglycerol (14-methyl-hexadecanoyl, anteiso-C17) + 0.010648 Phosphatidylglycerol (15-methyl-hexadecanoyl, iso-C17) + 0.15452 L-phenylalanine + 0.0030965 Protoheme + 0.18435 L-proline + Protein biosynthesis + 0.0030965 Putrescine + 0.0030965 Pyridoxal 5-phosphate + 0.0030965 Ubiquinone-8 + 0.0030965 Riboflavin + RNA transcription + 0.17946 L-serine + 0.0030965 Siroheme + 0.0030965 sulfate + 0.0030965 Spermidine + 0.0030965 5,6,7,8-Tetrahydrofolate + 0.0030965 Thiamine diphosphate + 0.21107 L-threonine + 0.047202 L-tryptophan + 0.12068 L-tyrosine + 0.025011 Undecaprenyl diphosphate + 0.090832 UTP + 0.35223 L-valine + 0.0030965 Zinc => 0.025011 Peptidoglycan polymer (n-1 subunits) + 40 ADP + 0.0030965 apoprotein + Produced biomass + 0.0030965 Cobinamide + 0.0030965 5,6-Dimethylbenzimidazole + 40 H+ + 39.9969 phosphate + 0.4846 Diphosphate in the cytoplasm. bio1, no gene assigned.